L-idonate degradation in Variovorax paradoxus EPS
Subsystem of KBase model GCF_000184745.1, a genome-scale metabolic model of Variovorax paradoxus EPS. It holds 3 reactions and 2 genes.
The model file names no subsystems; reactions are grouped by the subsystem or pathway that their identifiers have in BiGG, VMH, KEGG or MetaCyc, so a group may be only a fragment of its pathway.

1. D-Gluconate:NADP+ 5-oxidoreductase, EC 1.1.1.69
   NADP + GLCN ⇌ NADPH + H+ + 5-Dehydrogluconate  (cytosol)
   Genes: VARPA_RS11435
   KEGG R01740

2. L-Idonate:NADP oxidoreductase, EC 1.1.1.128, 1.1.1.264
   NADP + L-Idonate ⇌ NADPH + H+ + 5-Dehydrogluconate  (cytosol)
   Genes: VARPA_RS11425
   KEGG R05684

3. L-Idonate:NAD oxidoreductase, EC 1.1.1.264, 1.1.1.366
   NAD + L-Idonate ⇌ NADH + H+ + 5-Dehydrogluconate  (cytosol)
   Genes: VARPA_RS11425
   KEGG R05683